One subsystem of SRR9274990.asm1 (Gibbons-Lab/2021_microbiome_course_data), a genome-scale metabolic model of an organism or community that the file does not name: 5 reactions and 3 genes.
The model file names no subsystems; reactions are grouped by the subsystem or pathway that their identifiers have in BiGG, VMH, KEGG or MetaCyc, so a group may be only a fragment of its pathway.

1. Dihydrofolate:NAD+ oxidoreductase, EC 1.5.1.3
   Folate + H+ + NADH → 7,8-Dihydrofolate + NAD+  (cytosol)
   Genes: k141_11_40

2. Dihydroneopterin aldolase
   Dihydroneopterin → 2 Amino 4 hydroxy 6 hydroxymethyl 7 8 dihydropteridine + Glycolaldehyde  (cytosol)
   Genes: k141_11_19

3. Dihydropteroate synthase
   2 Amino 4 hydroxy 6 hydroxymethyl 7 8 dihydropteridine + 4-Aminobenzoate → Dihydropteroate + H2O  (cytosol)
   Genes: k141_11_20

4. 5,6,7,8-Tetrahydrofolate:NAD+ oxidoreductase, EC 1.5.1.3
   Folate + 2 H+ + 2 NADH → 2 NAD+ + 5,6,7,8-Tetrahydrofolate  (cytosol)
   Genes: k141_11_40

5. 5,6,7,8-Tetrahydrofolate:NADP+ oxidoreductase, EC 1.5.1.3
   Folate + 2 H+ + 2 NADPH → 2 NADP+ + 5,6,7,8-Tetrahydrofolate  (cytosol)
   Genes: k141_11_40

Subsystem: Folate biosynthesis